alpha-Linolenic acid metabolism in Lactobacillus jensenii
Subsystem of Lactobacillus jensenii IM18-3 (Tjmoutinho/Lactobacillus), a genome-scale metabolic model of Lactobacillus jensenii. It holds 3 reactions and 1 gene.
The model file names no subsystems; reactions are grouped by the subsystem or pathway that their identifiers have in BiGG, VMH, KEGG or MetaCyc, so a group may be only a fragment of its pathway.

- NAD + 3-Hydroxy-OPC8-CoA <=> NADH + H+ + 3-Oxo-OPC8-CoA in the cytosol. rxn07680 (EC 1.1.1.211, 1.1.1.35), encoded by 1434654_._3_._peg_._1236.
- NAD + 3-Hydroxy-OPC4-CoA <=> NADH + H+ + 3-Oxo-OPC4-CoA in the cytosol. rxn07688 (EC 1.1.1.211, 1.1.1.35), encoded by 1434654_._3_._peg_._1236.
- NAD + 3-Hydroxy-OPC6-CoA <=> NADH + H+ + 3-Oxo-OPC6-CoA in the cytosol. rxn07684 (EC 1.1.1.211, 1.1.1.35), encoded by 1434654_._3_._peg_._1236.